Glutathione metabolism in Saccharomyces cerevisiae S288C
Subsystem of The Consensus Genome-Scale Metabolic Model of Yeast (hongzhonglu/digital_cell_course), a genome-scale metabolic model of Saccharomyces cerevisiae S288C. It holds 4 reactions and 11 genes.

1. glutathione peridoxase, EC 1.11.1.15, 1.11.1.9
   2 glutathione + hydrogen peroxide → glutathione disulfide + 2 H2O  (cytoplasm)
   Genes: URE2 or GPX2 or GRX1 or GRX2 or HYR1 or GPX1
   Note: rxnDirection curated (PR #227)

2. glutathione peroxidase, mitochondria
   2 glutathione + hydrogen peroxide → glutathione disulfide + 2 H2O  (mitochondrion)
   Genes: GRX5
   Evidence: PMID 12138088
   Note: rxnDirection curated (PR #227)

3. hydrogen peroxide reductase (thioredoxin), EC 1.11.1.15
   H+ + hydrogen peroxide + TRX1 → 2 H2O + TRX1 disulphide  (peroxisome)
   Genes: (TRX2 and AHP1) or (TRX1 and AHP1)
   Evidence: PMID 14640681
   Note: MetaNetX ID curated (PR #220) | model.S(608,437) curated (PR #222)

4. thioredoxin reductase (NADPH), EC 1.8.1.9
   NADPH + TRX1 disulphide → NADP(+) + TRX1  (cytoplasm)
   Genes: (TRR1 and TRX2) or (TRR1 and TRX1) or TRR1
   Note: alternative MetaNetX ID MNXR137353 (PR #220) | model.S(601,796) curated (PR #222)